Polyketide sugar unit biosynthesis in Leuconostoc mesenteroides subsp. mesenteroides ATCC 8293
Subsystem of Koduru2022 - Leuconostoc mesenteroides subsp. mesenteroides ATCC 8293 (EBI-BioModels/write-rest-api-manual), a genome-scale metabolic model of Leuconostoc mesenteroides subsp. mesenteroides ATCC 8293. It holds 4 reactions and 4 genes.

1. glucose-1-phosphate thymidylyltransferase, EC 2.7.7.24
   Deoxy thymidine triphosphate + D-Glucose 1-phosphate + Proton <-> dTDPglucose + Diphosphate  (cytoplasm)
   Genes: rfbA [LEUM_RS06950]

2. dTDPglucose 4,6-dehydratase, EC 4.2.1.46
   dTDPglucose -> dTDP-4-dehydro-6-deoxy-D-glucose + Water  (cytoplasm)
   Genes: rfbB [LEUM_RS06940]

3. dTDP-4-dehydrorhamnose 3,5-epimerase, EC 5.1.3.13
   dTDP-4-dehydro-6-deoxy-D-glucose <-> dTDP-4-dehydro-6-deoxy-L-mannose  (cytoplasm)
   Genes: LEUM_RS06945

4. dTDP-4-dehydrorhamnose reductase, EC 1.1.1.133
   dTDP-4-dehydro-6-deoxy-L-mannose + Proton + Nicotinamide adenine dinucleotide phosphate - reduced -> dTDP-L-rhamnose + Nicotinamide adenine dinucleotide phosphate  (cytoplasm)
   Genes: rfbD [LEUM_RS06935]